Pathway: Biosynthesis of secondary metabolites - Drechmeria coniospora (part 1 of 3)
KEGG pathway dcon01110
Organism: Drechmeria coniospora (Eukaryotes > Fungi > Ascomycetes > Sordariomycetes)
The steps and any description are KEGG's general ones. This genome's genes are matched to them by orthology.
Class: Pathway map

Ergocalciferol biosynthesis, FPP => ergosterol/ergocalciferol (module M00102, complete in this genome)
1. trans,trans-Farnesyl diphosphate <=> Presqualene diphosphate. 2 trans,trans-Farnesyl diphosphate <=> Diphosphate + Presqualene diphosphate (R00702, EC 2.5.1.21). Catalysed by farnesyl-diphosphate farnesyltransferase: DCS_04582 (63717225).
2. Presqualene diphosphate <=> Squalene. Presqualene diphosphate + NADPH + H+ <=> Diphosphate + Squalene + NADP+ (R02872, EC 2.5.1.21). Catalysed by farnesyl-diphosphate farnesyltransferase: DCS_04582.
3. Squalene <=> (S)-2,3-Epoxysqualene. Squalene + Oxygen + [Reduced NADPH---hemoprotein reductase] <=> (S)-2,3-Epoxysqualene + [Oxidized NADPH---hemoprotein reductase] + H2O (R02874, EC 1.14.14.17). Catalysed by squalene monooxygenase: DCS_00335 (63712978).
4. (S)-2,3-Epoxysqualene <=> Lanosterol (R03199, EC 5.4.99.7). Catalysed by lanosterol synthase: DCS_02826 (63715469).
5. Lanosterol <=> 4,4-Dimethyl-5alpha-cholesta-8,14,24-trien-3beta-ol. Lanosterol + 3 [Reduced NADPH---hemoprotein reductase] + 3 Oxygen <=> 4,4-Dimethyl-5alpha-cholesta-8,14,24-trien-3beta-ol + Formate + 3 [Oxidized NADPH---hemoprotein reductase] + 4 H2O (R05640, EC 1.14.14.154). Catalysed by sterol 14alpha-demethylase: DCS_07591 (63720234).
6. 4,4-Dimethyl-5alpha-cholesta-8,14,24-trien-3beta-ol <=> 14-Demethyllanosterol. 14-Demethyllanosterol + NADP+ <=> 4,4-Dimethyl-5alpha-cholesta-8,14,24-trien-3beta-ol + NADPH + H+ (R05639, EC 1.3.1.70). Catalysed by Delta14-sterol reductase: DCS_03187 (63715830), DCS_03463 (63716106).
7. 14-Demethyllanosterol <=> 4alpha-Methylzymosterol-4-carboxylate. 14-Demethyllanosterol + 6 Ferrocytochrome b5 + 3 Oxygen + 6 H+ <=> 4alpha-Methylzymosterol-4-carboxylate + 6 Ferricytochrome b5 + 4 H2O (R07509, EC 1.14.18.9). Catalysed by methylsterol monooxygenase: DCS_00604 (63713247).
8. 4alpha-Methylzymosterol-4-carboxylate <=> 3-Keto-4-methylzymosterol. 4alpha-Methylzymosterol-4-carboxylate + NADP+ <=> 3-Keto-4-methylzymosterol + NADPH + H+ + CO2 (R07494, EC 1.1.1.170). Catalysed by sterol-4alpha-carboxylate 3-dehydrogenase (decarboxylating): DCS_07392 (63720035).
9. 3-Keto-4-methylzymosterol <=> 4alpha-Methylzymosterol. 3-Keto-4-methylzymosterol + NADPH + H+ <=> 4alpha-Methylzymosterol + NADP+ (R07495, EC 1.1.1.270). Catalysed by 3-keto steroid reductase: DCS_06998 (63719641).
10. 4alpha-Methylzymosterol <=> 4alpha-Carboxy-5alpha-cholesta-8,24-dien-3beta-ol. 4alpha-Methylzymosterol + 6 Ferrocytochrome b5 + 3 Oxygen + 6 H+ <=> 4alpha-Carboxy-5alpha-cholesta-8,24-dien-3beta-ol + 6 Ferricytochrome b5 + 4 H2O (R12403, EC 1.14.18.9). Catalysed by methylsterol monooxygenase: DCS_00604.
11. 4alpha-Carboxy-5alpha-cholesta-8,24-dien-3beta-ol <=> Zymosterone. 4alpha-Carboxy-5alpha-cholesta-8,24-dien-3beta-ol + NADP+ <=> Zymosterone + NADPH + H+ + CO2 (R12404, EC 1.1.1.170). Catalysed by sterol-4alpha-carboxylate 3-dehydrogenase (decarboxylating): DCS_07392.
12. Zymosterone <=> Zymosterol. Zymosterone + NADPH + H+ <=> Zymosterol + NADP+ (R12405, EC 1.1.1.270). Catalysed by 3-keto steroid reductase: DCS_06998.
13. Zymosterol <=> Fecosterol. S-Adenosyl-L-methionine + Zymosterol <=> S-Adenosyl-L-homocysteine + Fecosterol (R04427, EC 2.1.1.41). Catalysed by sterol 24-C-methyltransferase: DCS_05805 (63718448).
14. Fecosterol <=> Episterol (R07497). Catalysed by C-8 sterol isomerase: DCS_05729 (63718372).
15. Episterol <=> 5-Dehydroepisterol. Episterol + 2 Ferrocytochrome b5 + Oxygen + 2 H+ <=> 5-Dehydroepisterol + 2 Ferricytochrome b5 + 2 H2O (R07491, EC 1.14.19.20). Catalysed by Delta7-sterol 5-desaturase: DCS_03033 (63715676).
16. 5-Dehydroepisterol <=> Ergosta-5,7,22,24(28)-tetraen-3beta-ol. 5-Dehydroepisterol + NADPH + H+ + Oxygen <=> Ergosta-5,7,22,24(28)-tetraen-3beta-ol + NADP+ + 2 H2O (R07506, EC 1.14.19.41). Catalysed by sterol 22-desaturase: DCS_00834 (63713477).
17. Ergosta-5,7,22,24(28)-tetraen-3beta-ol <=> Ergosterol. Ergosterol + NADP+ <=> Ergosta-5,7,22,24(28)-tetraen-3beta-ol + NADPH + H+ (R05641, EC 1.3.1.71). Catalysed by Delta24(24(1))-sterol reductase: DCS_05366 (63718009).
18. Ergosterol => Vitamin D2. Ergosterol + hn <=> Vitamin D2 (R03677). Non-enzymatic.

Valine/isoleucine biosynthesis, pyruvate => valine / 2-oxobutanoate => isoleucine (module M00019, complete in this genome)
1. Pyruvate <=> (S)-2-Acetolactate. (S)-2-Acetolactate + CO2 <=> 2 Pyruvate (R00226, EC 2.2.1.6). Catalysed by acetolactate synthase I/II/III large subunit: DCS_06676 (63719319); acetolactate synthase I/III small subunit: DCS_07688 (63720331).
2. (S)-2-Acetolactate <=> 3-Hydroxy-3-methyl-2-oxobutanoic acid (R05071, EC 1.1.1.86). Catalysed by ketol-acid reductoisomerase: DCS_01531 (63714174).
3. 3-Hydroxy-3-methyl-2-oxobutanoic acid <=> (R)-2,3-Dihydroxy-3-methylbutanoate. (R)-2,3-Dihydroxy-3-methylbutanoate + NADP+ <=> 3-Hydroxy-3-methyl-2-oxobutanoic acid + NADPH + H+ (R04440, EC 1.1.1.86). Catalysed by ketol-acid reductoisomerase: DCS_01531.
- Alternative to steps 2-3: (S)-2-Acetolactate => (R)-2,3-Dihydroxy-3-methylbutanoate. (R)-2,3-Dihydroxy-3-methylbutanoate + NADP+ <=> (S)-2-Acetolactate + NADPH + H+ (R04439, EC 1.1.1.86). Catalysed by ketol-acid reductoisomerase: DCS_01531.
4. (R)-2,3-Dihydroxy-3-methylbutanoate <=> 3-Methyl-2-oxobutanoic acid. (R)-2,3-Dihydroxy-3-methylbutanoate <=> 3-Methyl-2-oxobutanoic acid + H2O (R04441, EC 4.2.1.9). Catalysed by dihydroxy-acid dehydratase: DCS_03601 (63716244), DCS_04148 (63716791).
5. 3-Methyl-2-oxobutanoic acid <=> L-Valine. L-Valine + 2-Oxoglutarate <=> 3-Methyl-2-oxobutanoic acid + L-Glutamate (R01214, EC 2.6.1.42). Catalysed by branched-chain amino acid aminotransferase: DCS_04401 (63717044), DCS_05920 (63718563), DCS_07019 (63719662), DCS_08049 (63720692).
6. New starting compound: 2-Oxobutanoate <=> (S)-2-Aceto-2-hydroxybutanoate. Pyruvate + 2-Oxobutanoate <=> (S)-2-Aceto-2-hydroxybutanoate + CO2 (R08648, EC 2.2.1.6). Catalysed by acetolactate synthase I/II/III large subunit: DCS_06676; acetolactate synthase I/III small subunit: DCS_07688.
7. (S)-2-Aceto-2-hydroxybutanoate <=> (R)-3-Hydroxy-3-methyl-2-oxopentanoate (R05069, EC 1.1.1.86). Catalysed by ketol-acid reductoisomerase: DCS_01531.
8. (R)-3-Hydroxy-3-methyl-2-oxopentanoate <=> (R)-2,3-Dihydroxy-3-methylpentanoate. (R)-2,3-Dihydroxy-3-methylpentanoate + NADP+ <=> (R)-3-Hydroxy-3-methyl-2-oxopentanoate + NADPH + H+ (R05068, EC 1.1.1.86). Catalysed by ketol-acid reductoisomerase: DCS_01531.
9. (R)-2,3-Dihydroxy-3-methylpentanoate <=> (S)-3-Methyl-2-oxopentanoic acid. (R)-2,3-Dihydroxy-3-methylpentanoate <=> (S)-3-Methyl-2-oxopentanoic acid + H2O (R05070, EC 4.2.1.9). Catalysed by dihydroxy-acid dehydratase: DCS_03601, DCS_04148.
10. (S)-3-Methyl-2-oxopentanoic acid <=> L-Isoleucine. L-Isoleucine + 2-Oxoglutarate <=> (S)-3-Methyl-2-oxopentanoic acid + L-Glutamate (R02199, EC 2.6.1.42). Catalysed by branched-chain amino acid aminotransferase: DCS_04401, DCS_05920, DCS_07019, DCS_08049.

Histidine biosynthesis, PRPP => histidine (module M00026, complete in this genome)
1. 5-Phospho-alpha-D-ribose 1-diphosphate <=> 1-(5-Phospho-D-ribosyl)-ATP. 1-(5-Phospho-D-ribosyl)-ATP + Diphosphate <=> ATP + 5-Phospho-alpha-D-ribose 1-diphosphate (R01071, EC 2.4.2.17). Catalysed by ATP phosphoribosyltransferase: DCS_07872 (63720515).
2. 1-(5-Phospho-D-ribosyl)-ATP <=> Phosphoribosyl-AMP. 1-(5-Phospho-D-ribosyl)-ATP + H2O <=> Phosphoribosyl-AMP + Diphosphate (R04035, EC 3.6.1.31). Catalysed by phosphoribosyl-ATP pyrophosphohydrolase / phosphoribosyl-AMP cyclohydrolase / histidinol dehydrogenase: DCS_06652 (63719295).
3. Phosphoribosyl-AMP <=> 5-(5-Phospho-D-ribosylaminoformimino)-1-(5-phosphoribosyl)-imidazole-4-carboxamide. Phosphoribosyl-AMP + H2O <=> 5-(5-Phospho-D-ribosylaminoformimino)-1-(5-phosphoribosyl)-imidazole-4-carboxamide (R04037, EC 3.5.4.19). Catalysed by phosphoribosyl-ATP pyrophosphohydrolase / phosphoribosyl-AMP cyclohydrolase / histidinol dehydrogenase: DCS_06652.
4. 5-(5-Phospho-D-ribosylaminoformimino)-1-(5-phosphoribosyl)-imidazole-4-carboxamide <=> N-(5'-Phospho-D-1'-ribulosylformimino)-5-amino-1-(5''-phospho-D-ribosyl)-4-imidazolecarboxamide (R04640, EC 5.3.1.16). Catalysed by phosphoribosylformimino-5-aminoimidazole carboxamide ribotide isomerase: DCS_01184 (63713827).
5. N-(5'-Phospho-D-1'-ribulosylformimino)-5-amino-1-(5''-phospho-D-ribosyl)-4-imidazolecarboxamide <=> D-erythro-1-(Imidazol-4-yl)glycerol 3-phosphate. N-(5'-Phospho-D-1'-ribulosylformimino)-5-amino-1-(5''-phospho-D-ribosyl)-4-imidazolecarboxamide + L-Glutamine <=> D-erythro-1-(Imidazol-4-yl)glycerol 3-phosphate + 1-(5'-Phosphoribosyl)-5-amino-4-imidazolecarboxamide + L-Glutamate (R04558, EC 4.3.2.10). Catalysed by imidazole glycerol-phosphate synthase: DCS_01680 (63714323).
6. D-erythro-1-(Imidazol-4-yl)glycerol 3-phosphate <=> 3-(Imidazol-4-yl)-2-oxopropyl phosphate. D-erythro-1-(Imidazol-4-yl)glycerol 3-phosphate <=> 3-(Imidazol-4-yl)-2-oxopropyl phosphate + H2O (R03457, EC 4.2.1.19). Catalysed by imidazoleglycerol-phosphate dehydratase: DCS_02640 (63715283).
7. 3-(Imidazol-4-yl)-2-oxopropyl phosphate <=> L-Histidinol phosphate. L-Histidinol phosphate + 2-Oxoglutarate <=> 3-(Imidazol-4-yl)-2-oxopropyl phosphate + L-Glutamate (R03243, EC 2.6.1.9). Catalysed by histidinol-phosphate aminotransferase: DCS_00624 (63713267).
8. L-Histidinol phosphate <=> L-Histidinol. L-Histidinol phosphate + H2O <=> L-Histidinol + Orthophosphate (R03013, EC 3.1.3.15). Catalysed by histidinol-phosphatase (PHP family): DCS_02550 (63715193).
9. L-Histidinol <=> L-Histidinal. L-Histidinol + NAD+ <=> L-Histidinal + NADH + H+ (R03012, EC 1.1.1.23). Catalysed by phosphoribosyl-ATP pyrophosphohydrolase / phosphoribosyl-AMP cyclohydrolase / histidinol dehydrogenase: DCS_06652.
10. L-Histidinal <=> L-Histidine. L-Histidinal + H2O + NAD+ <=> L-Histidine + NADH + H+ (R01163, EC 1.1.1.23). Catalysed by phosphoribosyl-ATP pyrophosphohydrolase / phosphoribosyl-AMP cyclohydrolase / histidinol dehydrogenase: DCS_06652.

Heme biosynthesis, animals and fungi, glycine => heme (module M00868, complete in this genome)
1. Glycine <=> 5-Aminolevulinate. Succinyl-CoA + Glycine <=> 5-Aminolevulinate + CoA + CO2 (R00830, EC 2.3.1.37). Catalysed by 5-aminolevulinate synthase: DCS_01217 (63713860).
2. 5-Aminolevulinate <=> Porphobilinogen. 2 5-Aminolevulinate <=> Porphobilinogen + 2 H2O (R00036, EC 4.2.1.24). Catalysed by porphobilinogen synthase: DCS_01498 (63714141).
3. Porphobilinogen <=> Hydroxymethylbilane. 4 Porphobilinogen + H2O <=> Hydroxymethylbilane + 4 Ammonia (R00084, EC 2.5.1.61). Catalysed by hydroxymethylbilane synthase: DCS_02023 (63714666).
4. Hydroxymethylbilane <=> Uroporphyrinogen III. Hydroxymethylbilane <=> Uroporphyrinogen III + H2O (R03165, EC 4.2.1.75). Catalysed by uroporphyrinogen-III synthase: DCS_01846 (63714489).
5. Uroporphyrinogen III <=> Coproporphyrinogen III. Uroporphyrinogen III <=> Coproporphyrinogen III + 4 CO2 (R03197, EC 4.1.1.37). Catalysed by uroporphyrinogen decarboxylase: DCS_07891 (63720534).
6. Coproporphyrinogen III <=> Protoporphyrinogen IX. Coproporphyrinogen III + Oxygen <=> Protoporphyrinogen IX + 2 CO2 + 2 H2O (R03220, EC 1.3.3.3). Catalysed by coproporphyrinogen III oxidase: DCS_07857 (63720500).
7. Protoporphyrinogen IX <=> Protoporphyrin. Protoporphyrinogen IX + 3 Oxygen <=> Protoporphyrin + 3 Hydrogen peroxide (R03222, EC 1.3.3.4). Catalysed by protoporphyrinogen/coproporphyrinogen III oxidase: DCS_07968 (63720611).
8. Protoporphyrin <=> Heme. Protoporphyrin + Fe2+ <=> Heme + 2 H+ (R00310, EC 4.98.1.1). Catalysed by protoporphyrin/coproporphyrin ferrochelatase: DCS_00742 (63713385).

Shikimate pathway, phosphoenolpyruvate + erythrose-4P => chorismate (module M00022, complete in this genome)
1. Phosphoenolpyruvate + D-Erythrose 4-phosphate <=> 2-Dehydro-3-deoxy-D-arabino-heptonate 7-phosphate. Phosphoenolpyruvate + D-Erythrose 4-phosphate + H2O <=> 2-Dehydro-3-deoxy-D-arabino-heptonate 7-phosphate + Orthophosphate (R01826, EC 2.5.1.54). Catalysed by 3-deoxy-7-phosphoheptulonate synthase: DCS_01379 (63714022), DCS_04739 (63717382), DCS_06517 (63719160).
2. 2-Dehydro-3-deoxy-D-arabino-heptonate 7-phosphate <=> 3-Dehydroquinate. 2-Dehydro-3-deoxy-D-arabino-heptonate 7-phosphate <=> 3-Dehydroquinate + Orthophosphate (R03083, EC 4.2.3.4). Catalysed by pentafunctional AROM polypeptide: DCS_03717 (63716360).
3. 3-Dehydroquinate <=> 3-Dehydroshikimate. 3-Dehydroquinate <=> 3-Dehydroshikimate + H2O (R03084, EC 4.2.1.10). Catalysed by pentafunctional AROM polypeptide: DCS_03717.
4. 3-Dehydroshikimate <=> Shikimate. Shikimate + NADP+ <=> 3-Dehydroshikimate + NADPH + H+ (R02413, EC 1.1.1.25). Catalysed by pentafunctional AROM polypeptide: DCS_03717.
5. Shikimate <=> Shikimate 3-phosphate. ATP + Shikimate <=> ADP + Shikimate 3-phosphate (R02412, EC 2.7.1.71). Catalysed by pentafunctional AROM polypeptide: DCS_03717.
6. Shikimate 3-phosphate <=> 5-O-(1-Carboxyvinyl)-3-phosphoshikimate. Phosphoenolpyruvate + Shikimate 3-phosphate <=> Orthophosphate + 5-O-(1-Carboxyvinyl)-3-phosphoshikimate (R03460, EC 2.5.1.19). Catalysed by pentafunctional AROM polypeptide: DCS_03717.
7. 5-O-(1-Carboxyvinyl)-3-phosphoshikimate <=> Chorismate. 5-O-(1-Carboxyvinyl)-3-phosphoshikimate <=> Chorismate + Orthophosphate (R01714, EC 4.2.3.5). Catalysed by chorismate synthase: DCS_08204 (63720847).

Tryptophan biosynthesis, chorismate => tryptophan (module M00023, complete in this genome)
1. Chorismate <=> Anthranilate. Chorismate + Ammonia <=> Anthranilate + Pyruvate + H2O (R00985, EC 4.1.3.27). Catalysed by anthranilate synthase component I: DCS_07691 (63720334); anthranilate synthase / indole-3-glycerol phosphate synthase / phosphoribosylanthranilate isomerase: DCS_02558 (63715201). Alternatively: Chorismate + L-Glutamine <=> Anthranilate + Pyruvate + L-Glutamate (R00986, EC 4.1.3.27). Catalysed by anthranilate synthase component I: DCS_07691; anthranilate synthase / indole-3-glycerol phosphate synthase / phosphoribosylanthranilate isomerase: DCS_02558.
2. Anthranilate <=> N-(5-Phospho-D-ribosyl)anthranilate. N-(5-Phospho-D-ribosyl)anthranilate + Diphosphate <=> Anthranilate + 5-Phospho-alpha-D-ribose 1-diphosphate (R01073, EC 2.4.2.18). Catalysed by anthranilate phosphoribosyltransferase: DCS_05605 (63718248).
3. N-(5-Phospho-D-ribosyl)anthranilate <=> 1-(2-Carboxyphenylamino)-1-deoxy-D-ribulose 5-phosphate (R03509, EC 5.3.1.24). Catalysed by anthranilate synthase / indole-3-glycerol phosphate synthase / phosphoribosylanthranilate isomerase: DCS_02558.
4. 1-(2-Carboxyphenylamino)-1-deoxy-D-ribulose 5-phosphate <=> Indoleglycerol phosphate. 1-(2-Carboxyphenylamino)-1-deoxy-D-ribulose 5-phosphate <=> Indoleglycerol phosphate + CO2 + H2O (R03508, EC 4.1.1.48). Catalysed by anthranilate synthase / indole-3-glycerol phosphate synthase / phosphoribosylanthranilate isomerase: DCS_02558.
5. Indoleglycerol phosphate <=> L-Tryptophan. L-Serine + Indoleglycerol phosphate <=> L-Tryptophan + D-Glyceraldehyde 3-phosphate + H2O (R02722, EC 4.2.1.20). Catalysed by tryptophan synthase: DCS_07854 (63720497).

Glyoxylate cycle (module M00012, complete in this genome)
1. Acetyl-CoA + Oxaloacetate <=> Citrate. Citrate + CoA <=> Acetyl-CoA + H2O + Oxaloacetate (R00351, EC 2.3.3.1, 2.3.3.5). Catalysed by citrate synthase: DCS_02855 (63715498); 2-methylcitrate synthase: DCS_05019 (63717662).
2. Citrate <=> cis-Aconitate. Citrate <=> cis-Aconitate + H2O (R01325, EC 4.2.1.3). Catalysed by aconitate hydratase: DCS_03690 (63716333).
3. cis-Aconitate <=> Isocitrate. Isocitrate <=> cis-Aconitate + H2O (R01900, EC 4.2.1.3). Catalysed by aconitate hydratase: DCS_03690.
4. Isocitrate <=> Glyoxylate. Isocitrate <=> Succinate + Glyoxylate (R00479, EC 4.1.3.1). Catalysed by isocitrate/methylisocitrate lyase: DCS_01833 (63714476), DCS_05018 (63717661).
5. Acetyl-CoA + Glyoxylate <=> (S)-Malate. (S)-Malate + CoA <=> Acetyl-CoA + H2O + Glyoxylate (R00472, EC 2.3.3.9). Catalysed by malate synthase: DCS_01044 (63713687).
6. (S)-Malate <=> Oxaloacetate. (S)-Malate + NAD+ <=> Oxaloacetate + NADH + H+ (R00342, EC 1.1.1.37). Catalysed by malate dehydrogenase: DCS_03030 (63715673), DCS_05394 (63718037).

Leucine biosynthesis, 2-oxoisovalerate => 2-oxoisocaproate (module M00432, complete in this genome)
1. 3-Methyl-2-oxobutanoic acid + Acetyl-CoA <=> alpha-Isopropylmalate. alpha-Isopropylmalate + CoA <=> Acetyl-CoA + 3-Methyl-2-oxobutanoic acid + H2O (R01213, EC 2.3.3.13). Catalysed by 2-isopropylmalate synthase: DCS_07893 (63720536).
2. alpha-Isopropylmalate <=> (2R,3S)-3-Isopropylmalate. alpha-Isopropylmalate <=> 2-Isopropylmaleate + H2O (R03968, EC 4.2.1.33). Catalysed by 3-isopropylmalate dehydratase: DCS_00675 (63713318). Then: (2R,3S)-3-Isopropylmalate <=> 2-Isopropylmaleate + H2O (R04001, EC 4.2.1.33). Catalysed by 3-isopropylmalate dehydratase: DCS_00675.
3. (2R,3S)-3-Isopropylmalate => 4-Methyl-2-oxopentanoate. (2R,3S)-3-Isopropylmalate + NAD+ <=> (2S)-2-Isopropyl-3-oxosuccinate + NADH + H+ (R04426, EC 1.1.1.85). Catalysed by 3-isopropylmalate dehydrogenase: DCS_01329 (63713972). Then: 4-Methyl-2-oxopentanoate + CO2 <=> (2S)-2-Isopropyl-3-oxosuccinate (R01652). Non-enzymatic.

Phenylalanine biosynthesis, chorismate => phenylpyruvate => phenylalanine (module M00024, complete in this genome)
1. Chorismate <=> Prephenate (R01715, EC 5.4.99.5). Catalysed by chorismate mutase: DCS_00668 (63713311).
2. Prephenate <=> Phenylpyruvate. Prephenate <=> Phenylpyruvate + H2O + CO2 (R01373, EC 4.2.1.51). Catalysed by prephenate dehydratase: DCS_08011 (63720654).
3. Phenylpyruvate <=> L-Phenylalanine. L-Phenylalanine + 2-Oxoglutarate <=> Phenylpyruvate + L-Glutamate (R00694, EC 2.6.1.1, 2.6.1.5, 2.6.1.57, 2.6.1.9). Catalysed by histidinol-phosphate aminotransferase: DCS_00624; aromatic amino acid aminotransferase I / 2-aminoadipate transaminase: DCS_07965 (63720608); aspartate aminotransferase, cytoplasmic: DCS_00459 (63713102), DCS_02450 (63715093); aspartate aminotransferase, mitochondrial: DCS_07851 (63720494).

C10-C20 isoprenoid biosynthesis, non-plant eukaryotes (module M00367, complete in this genome)
1. Dimethylallyl diphosphate + Isopentenyl diphosphate <=> Geranyl diphosphate. Dimethylallyl diphosphate + Isopentenyl diphosphate <=> Diphosphate + Geranyl diphosphate (R01658, EC 2.5.1.1). Catalysed by farnesyl diphosphate synthase: DCS_02676 (63715319); geranylgeranyl diphosphate synthase, type III: DCS_01580 (63714223).
2. Geranyl diphosphate + Isopentenyl diphosphate <=> trans,trans-Farnesyl diphosphate. Geranyl diphosphate + Isopentenyl diphosphate <=> Diphosphate + trans,trans-Farnesyl diphosphate (R02003, EC 2.5.1.10). Catalysed by farnesyl diphosphate synthase: DCS_02676; geranylgeranyl diphosphate synthase, type III: DCS_01580.
3. trans,trans-Farnesyl diphosphate + Isopentenyl diphosphate <=> Geranylgeranyl diphosphate. trans,trans-Farnesyl diphosphate + Isopentenyl diphosphate <=> Diphosphate + Geranylgeranyl diphosphate (R02061, EC 2.5.1.29). Catalysed by geranylgeranyl diphosphate synthase, type III: DCS_01580.

Ferricrocin biosynthesis, ornithine => ferricrocin (module M01070, complete in this genome)
1. L-Ornithine => N5-Hydroxy-L-ornithine. L-Ornithine + NADPH + H+ + Oxygen <=> N5-Hydroxy-L-ornithine + NADP+ + H2O (R10789, EC 1.14.13.195, 1.14.13.196). Catalysed by L-ornithine N5-monooxygenase: DCS_02292 (63714935).
2. N5-Hydroxy-L-ornithine => N5-Acetyl-N5-hydroxy-L-ornithine. N5-Hydroxy-L-ornithine + Acetyl-CoA <=> N5-Acetyl-N5-hydroxy-L-ornithine + CoA (R13749, EC 2.3.1.-). Catalysed by N5-hydroxyornithine acetyltransferase: DCS_05523 (63718166).
3. N5-Acetyl-N5-hydroxy-L-ornithine => Ferricrocin. 3 N5-Acetyl-N5-hydroxy-L-ornithine + 2 Glycine + L-Serine <=> Ferricrocin (R13750). Catalysed by ferricrocin synthase: DCS_02295 (63714938).

Photorespiration (module M00532, partly present)
1. D-Ribulose 1,5-bisphosphate <=> 2-Phosphoglycolate + 3-Phospho-D-glycerate. Reaction R03140. No gene is listed for this step.
2. 2-Phosphoglycolate <=> Glycolate. Reaction R01334. No gene is listed for this step.
3. Glycolate + Oxygen <=> Glyoxylate + Hydrogen peroxide. Reaction R00475. No gene is listed for this step.
4. Hydrogen peroxide <=> Oxygen. 2 Hydrogen peroxide <=> Oxygen + 2 H2O (R00009, EC 1.11.1.6). Catalysed by catalase: DCS_01156 (63713799).
5. From the product of step 3: Glyoxylate + L-Glutamate <=> 2-Oxoglutarate + Glycine. Glycine + 2-Oxoglutarate <=> Glyoxylate + L-Glutamate (R00372, EC 2.6.1.44). Catalysed by alanine-glyoxylate transaminase / serine-glyoxylate transaminase / serine-pyruvate transaminase: DCS_07279 (63719922).
- Alternative to step 5: Glyoxylate => Glycine. L-Alanine + Glyoxylate <=> Pyruvate + Glycine (R00369, EC 2.6.1.44). Catalysed by alanine-glyoxylate transaminase / serine-glyoxylate transaminase / serine-pyruvate transaminase: DCS_07279.
6. Glycine <=> L-Serine. 5,10-Methylenetetrahydrofolate + Glycine + H2O <=> Tetrahydrofolate + L-Serine (R00945, EC 2.1.2.1). Catalysed by glycine hydroxymethyltransferase: DCS_02999 (63715642), DCS_05055 (63717698).
7. L-Serine + Glyoxylate <=> Hydroxypyruvate + Glycine (R00588, EC 2.6.1.45). Catalysed by alanine-glyoxylate transaminase / serine-glyoxylate transaminase / serine-pyruvate transaminase: DCS_07279.
8. Hydroxypyruvate <=> D-Glycerate. D-Glycerate + NAD+ <=> Hydroxypyruvate + NADH + H+ (R01388, EC 1.1.1.26). Catalysed by glyoxylate reductase: DCS_03936 (63716579).
9. D-Glycerate <=> 3-Phospho-D-glycerate. ATP + D-Glycerate <=> ADP + 3-Phospho-D-glycerate (R01514, EC 2.7.1.31). Catalysed by D-glycerate 3-kinase: DCS_00650 (63713293).
10. From the product of step 7: Glycine <=> Ammonia. Glycine + Tetrahydrofolate + NAD+ <=> 5,10-Methylenetetrahydrofolate + Ammonia + CO2 + NADH + H+ (R01221, EC 1.4.1.27). Catalysed by glycine cleavage system P protein (glycine dehydrogenase): DCS_02097 (63714740); dihydrolipoyl dehydrogenase: DCS_01842 (63714485); glycine cleavage system T protein (aminomethyltransferase): DCS_07445 (63720088); glycine cleavage system H protein: DCS_02024 (63714667).

Riboflavin biosynthesis, plants and bacteria, GTP => riboflavin/FMN/FAD (module M00125, partly present)
1. GTP <=> 2,5-Diamino-6-(5-phospho-D-ribosylamino)pyrimidin-4(3H)-one. GTP + 4 H2O <=> Formate + 2,5-Diamino-6-(5-phospho-D-ribosylamino)pyrimidin-4(3H)-one + 2 Orthophosphate (R00425, EC 3.5.4.25). Catalysed by GTP cyclohydrolase II: DCS_05995 (63718638).
2. 2,5-Diamino-6-(5-phospho-D-ribosylamino)pyrimidin-4(3H)-one <=> 5-Amino-6-(5'-phosphoribosylamino)uracil. Reaction R03459. No gene is listed for this step.
3. 5-Amino-6-(5'-phosphoribosylamino)uracil <=> 5-Amino-6-(5'-phospho-D-ribitylamino)uracil. Reaction R03458. No gene is listed for this step.
4. 5-Amino-6-(5'-phospho-D-ribitylamino)uracil <=> 5-Amino-6-(1-D-ribitylamino)uracil. Reaction R07280. No gene is listed for this step.
5. New starting compound: D-Ribulose 5-phosphate <=> L-3,4-Dihydroxybutan-2-one 4-phosphate. D-Ribulose 5-phosphate <=> L-3,4-Dihydroxybutan-2-one 4-phosphate + Formate (R07281, EC 4.1.99.12). Catalysed by 3,4-dihydroxy 2-butanone 4-phosphate synthase: DCS_03144 (63715787), DCS_07093 (63719736).
6. 5-Amino-6-(1-D-ribitylamino)uracil + L-3,4-Dihydroxybutan-2-one 4-phosphate <=> 6,7-Dimethyl-8-(D-ribityl)lumazine. 5-Amino-6-(1-D-ribitylamino)uracil + L-3,4-Dihydroxybutan-2-one 4-phosphate <=> 6,7-Dimethyl-8-(D-ribityl)lumazine + 2 H2O + Orthophosphate (R04457, EC 2.5.1.78). Catalysed by 6,7-dimethyl-8-ribityllumazine synthase: DCS_07432 (63720075).
7. 6,7-Dimethyl-8-(D-ribityl)lumazine <=> Riboflavin. 2 6,7-Dimethyl-8-(D-ribityl)lumazine <=> Riboflavin + 5-Amino-6-(1-D-ribitylamino)uracil (R00066, EC 2.5.1.9). Catalysed by riboflavin synthase: DCS_07460 (63720103).
8. Riboflavin <=> FMN. ATP + Riboflavin <=> ADP + FMN (R00549, EC 2.7.1.26). Catalysed by riboflavin kinase: DCS_06924 (63719567).
9. FMN <=> FAD. ATP + FMN <=> Diphosphate + FAD (R00161, EC 2.7.7.2). Catalysed by FAD synthetase: DCS_05828 (63718471).

C5 isoprenoid biosynthesis, mevalonate pathway (module M00095, partly present)
1. Acetyl-CoA <=> Acetoacetyl-CoA. 2 Acetyl-CoA <=> CoA + Acetoacetyl-CoA (R00238, EC 2.3.1.16, 2.3.1.9). Catalysed by acetyl-CoA C-acetyltransferase: DCS_00445 (63713088), DCS_04609 (63717252); acetyl-CoA acyltransferase 1: DCS_05339 (63717982), DCS_07010 (63719653), DCS_07781 (63720424).
2. Acetoacetyl-CoA + Acetyl-CoA <=> (S)-3-Hydroxy-3-methylglutaryl-CoA. (S)-3-Hydroxy-3-methylglutaryl-CoA + CoA <=> Acetyl-CoA + H2O + Acetoacetyl-CoA (R01978, EC 2.3.3.10). Catalysed by hydroxymethylglutaryl-CoA synthase: DCS_06852 (63719495).
3. (S)-3-Hydroxy-3-methylglutaryl-CoA <=> (R)-Mevalonate. (R)-Mevalonate + CoA + 2 NADP+ <=> (S)-3-Hydroxy-3-methylglutaryl-CoA + 2 NADPH + 2 H+ (R02082, EC 1.1.1.34). Catalysed by hydroxymethylglutaryl-CoA reductase (NADPH): DCS_04296 (63716939).
4. (R)-Mevalonate <=> (R)-5-Phosphomevalonate. ATP + (R)-Mevalonate <=> ADP + (R)-5-Phosphomevalonate (R02245, EC 2.7.1.36). Catalysed by mevalonate kinase: DCS_05120 (63717763).
5. (R)-5-Phosphomevalonate <=> (R)-5-Diphosphomevalonate. ATP + (R)-5-Phosphomevalonate <=> ADP + (R)-5-Diphosphomevalonate (R03245, EC 2.7.4.2). Catalysed by phosphomevalonate kinase: DCS_00453 (63713096).
6. (R)-5-Diphosphomevalonate <=> Isopentenyl diphosphate. Reaction R01121. No gene is listed for this step.
7. Isopentenyl diphosphate <=> Dimethylallyl diphosphate (R01123, EC 5.3.3.2). Catalysed by isopentenyl-diphosphate Delta-isomerase: DCS_00475 (63713118).

Siroheme biosynthesis, glutamyl-tRNA => siroheme (module M00846, partly present)
1. L-Glutamyl-tRNA(Glu) <=> (S)-4-Amino-5-oxopentanoate. Reaction R04109. No gene is listed for this step.
2. (S)-4-Amino-5-oxopentanoate <=> 5-Aminolevulinate. Reaction R02272. No gene is listed for this step.
3. 5-Aminolevulinate <=> Porphobilinogen. Reaction R00036 (DCS_01498), as in step 2 of module M00868.
4. Porphobilinogen <=> Hydroxymethylbilane. Reaction R00084 (DCS_02023), as in step 3 of module M00868.
5. Hydroxymethylbilane <=> Uroporphyrinogen III. Reaction R03165 (DCS_01846), as in step 4 of module M00868.
6. Uroporphyrinogen III <=> Precorrin 2. 2 S-Adenosyl-L-methionine + Uroporphyrinogen III <=> 2 S-Adenosyl-L-homocysteine + Precorrin 2 (R03194, EC 2.1.1.107). Catalysed by uroporphyrin-III C-methyltransferase: DCS_02061 (63714704).
7. Precorrin 2 <=> Sirohydrochlorin. Precorrin 2 + NAD+ <=> Sirohydrochlorin + NADH + H+ (R03947, EC 1.3.1.76). Catalysed by precorrin-2 dehydrogenase / sirohydrochlorin ferrochelatase: DCS_03064 (63715707).
8. Sirohydrochlorin <=> Siroheme. Siroheme + 2 H+ <=> Fe2+ + Sirohydrochlorin (R02864, EC 4.99.1.4). Catalysed by precorrin-2 dehydrogenase / sirohydrochlorin ferrochelatase: DCS_03064.

Pantothenate biosynthesis, valine/L-aspartate => pantothenate (module M00119, partly present)
1. L-Valine <=> 3-Methyl-2-oxobutanoic acid. Reaction R01214 (DCS_04401, DCS_05920, DCS_07019, DCS_08049), as in step 5 of module M00019.
2. 3-Methyl-2-oxobutanoic acid <=> 2-Dehydropantoate. 5,10-Methylenetetrahydrofolate + 3-Methyl-2-oxobutanoic acid + H2O <=> Tetrahydrofolate + 2-Dehydropantoate (R01226, EC 2.1.2.11). Catalysed by 3-methyl-2-oxobutanoate hydroxymethyltransferase: DCS_07052 (63719695).
3. 2-Dehydropantoate <=> (R)-Pantoate. (R)-Pantoate + NADP+ <=> 2-Dehydropantoate + NADPH + H+ (R02472, EC 1.1.1.169). Catalysed by 2-dehydropantoate 2-reductase: DCS_02974 (63715617).
4. New starting compound: L-Aspartate <=> beta-Alanine. L-Aspartate <=> beta-Alanine + CO2 (R00489, EC 4.1.1.15). Catalysed by glutamate decarboxylase: DCS_05101 (63717744), DCS_06765 (63719408), DCS_08102 (63720745).
5. (R)-Pantoate + beta-Alanine <=> Pantothenate. ATP + (R)-Pantoate + beta-Alanine <=> AMP + Diphosphate + Pantothenate (R02473, EC 6.3.2.1). Catalysed by pantoate--beta-alanine ligase: DCS_03096 (63715739).

Threonine biosynthesis, aspartate => homoserine => threonine (module M00018, partly present)
1. L-Aspartate <=> 4-Phospho-L-aspartate. Reaction R00480. No gene is listed for this step.
2. 4-Phospho-L-aspartate <=> L-Aspartate 4-semialdehyde. L-Aspartate 4-semialdehyde + Orthophosphate + NADP+ <=> 4-Phospho-L-aspartate + NADPH + H+ (R02291, EC 1.2.1.11). Catalysed by aspartate-semialdehyde dehydrogenase: DCS_01071 (63713714).
3. L-Aspartate 4-semialdehyde <=> L-Homoserine. L-Homoserine + NAD+ <=> L-Aspartate 4-semialdehyde + NADH + H+ (R01773, EC 1.1.1.3). Catalysed by homoserine dehydrogenase: DCS_07073 (63719716). Alternatively: L-Homoserine + NADP+ <=> L-Aspartate 4-semialdehyde + NADPH + H+ (R01775, EC 1.1.1.3). Catalysed by homoserine dehydrogenase: DCS_07073.
4. L-Homoserine <=> O-Phospho-L-homoserine. ATP + L-Homoserine <=> ADP + O-Phospho-L-homoserine (R01771, EC 2.7.1.39). Catalysed by homoserine kinase: DCS_01643 (63714286).
5. O-Phospho-L-homoserine <=> L-Threonine. O-Phospho-L-homoserine + H2O <=> L-Threonine + Orthophosphate (R01466, EC 4.2.3.1). Catalysed by threonine synthase: DCS_07309 (63719952).

Ornithine-ammonia cycle (module M00978, partly present)
1. Ammonia <=> L-Glutamine. ATP + L-Glutamate + Ammonia <=> ADP + Orthophosphate + L-Glutamine (R00253, EC 6.3.1.2). Catalysed by glutamine synthetase: DCS_05015 (63717658), DCS_05072 (63717715).
2. L-Glutamine <=> Carbamoyl phosphate. 2 ATP + L-Glutamine + HCO3- + H2O <=> 2 ADP + Orthophosphate + L-Glutamate + Carbamoyl phosphate (R00575, EC 6.3.5.5). Catalysed by carbamoyl-phosphate synthase large subunit: DCS_07377 (63720020); carbamoyl-phosphate synthase small subunit: DCS_00715 (63713358); carbamoyl-phosphate synthase / aspartate carbamoyltransferase: DCS_01789 (63714432).
3. Carbamoyl phosphate <=> L-Citrulline. Carbamoyl phosphate + L-Ornithine <=> Orthophosphate + L-Citrulline (R01398, EC 2.1.3.3). Catalysed by ornithine carbamoyltransferase: DCS_07687 (63720330).
4. L-Citrulline <=> N-(L-Arginino)succinate. ATP + L-Citrulline + L-Aspartate <=> AMP + Diphosphate + N-(L-Arginino)succinate (R01954, EC 6.3.4.5). Catalysed by argininosuccinate synthase: DCS_03362 (63716005).
5. N-(L-Arginino)succinate <=> L-Arginine. N-(L-Arginino)succinate <=> Fumarate + L-Arginine (R01086, EC 4.3.2.1). Catalysed by argininosuccinate lyase: DCS_04400 (63717043).
6. L-Arginine <=> CO2 + Ammonia. Reaction R13308. No gene is listed for this step.
